phosphopantothenate biosynthesis I in an organism or community that the file does not name
Subsystem of iCV785 (rpazuki/Organisms-Of-Interest), a genome-scale metabolic model of an organism or community that the file does not name. It holds 3 reactions and 5 genes.

1. 3-CH3-2-OXOBUTANOATE-OH-CH3-XFER-RXN (_3_CH3_2_OXOBUTANOATE_OH_CH3_XFER_RXN_L2R), EC 2.1.2.11
   2-oxoisovalerate + 5,10-methylene-THF + H2O -> 2-dehydropantoate + 2 H+ + tetrahydrofolate  (cytosol)
   Genes: Rhimi1_1_266611

2. 2-DEHYDROPANTOATE-REDUCT-RXN (_2_DEHYDROPANTOATE_REDUCT_RXN_R2L), EC 1.1.1.169
   2-dehydropantoate + NADPH + H+ -> L-pantoate + NADP+  (cytosol)
   Genes: (Rhimi1_1_274911 and Rhimi1_1_274910) or Rhimi1_1_234248

3. PANTOATE-BETA-ALANINE-LIG-RXN (PANTOATE_BETA_ALANINE_LIG_RXN_L2R), EC 6.3.2.1
   ATP + beta-alanine + L-pantoate -> AMP + (R)-pantothenate + diphosphate + H+  (cytosol)
   Genes: Rhimi1_1_127779

Genes: Rhimi1_1_266611, Rhimi1_1_127779, Rhimi1_1_274911, Rhimi1_1_274910, Rhimi1_1_234248